One subsystem of blankName (saracardoso/Metabolic_Models), a genome-scale metabolic model of Homo sapiens: 11 reactions and 8 genes.

1. MAR04064, EC 3.1.3.74
   H2O + pyridoxal-phosphate → Pi + pyridoxal  (cytosol)
   Genes: SH3BP1 or ENSG00000100101 or PHOSPHO2 or KLHL23 or PDXP
   Evidence: PMID 1322411, 14522954

2. MAR04065, EC 2.7.1.35
   ATP + pyridoxal → ADP + H+ + pyridoxal-phosphate  (cytosol)
   Genes: PDXK
   Evidence: PMID 6088736 Closed in the default model.

3. MAR04071, EC 1.1.3.12, 1.4.3.5
   H2O2 + pyridoxal ⇌ O2 + pyridoxine  (cytosol)
   Genes: PNPO
   Evidence: PMID 6088736, 9601034

4. MAR04066, EC 2.7.1.35
   ATP + pyridoxine → ADP + H+ + pyridoxine-phosphate  (cytosol)
   Genes: PDXK
   Evidence: PMID 6088736 Closed in the default model.

5. MAR04067, EC 1.4.3.5
   O2 + pyridoxine-phosphate → H2O2 + pyridoxal-phosphate  (cytosol)
   Genes: PNPO
   Evidence: PMID 6088736, 9601034 Closed in the default model.

6. MAR08725, EC 3.1.3.74
   H2O + pyridoxine-phosphate → Pi + pyridoxine  (cytosol)
   Genes: PHOSPHO2 or PDXP Closed in the default model.

7. MAR08102, EC 1.2.3.1
   H2O + O2 + pyridoxal → 4-pyridoxate + H2O2  (cytosol)
   Genes: AOX1

8. MAR04068, EC 2.7.1.35
   ATP + pyridoxamine → ADP + H+ + pyridoxamine-phosphate  (cytosol)
   Genes: PDXK
   Evidence: PMID 6088736 Closed in the default model.

9. MAR04069, EC 1.4.3.5
   H2O + O2 + pyridoxamine-phosphate → H+ + H2O2 + NH3 + pyridoxal-phosphate  (cytosol)
   Genes: PNPO
   Evidence: PMID 6088736, 9601034 Closed in the default model.

10. MAR08724, EC 3.1.3.74
   H2O + pyridoxamine-phosphate → Pi + pyridoxamine  (cytosol)
   Genes: PHOSPHO2 or PDXP Closed in the default model.

11. MAR04070, EC 1.4.3.5
   H2O + O2 + pyridoxamine → H+ + H2O2 + NH3 + pyridoxal  (cytosol)
   Genes: PNPO
   Evidence: PMID 6088736, 9601034

Genes: SH3BP1, ENSG00000100101, PHOSPHO2, KLHL23, PDXP, PDXK, PNPO, AOX1

Subsystem: Vitamin B6 metabolism